Drug metabolism - cytochrome P450 in an organism or community that the file does not name
Subsystem of iCB925 (desmondlun/MOST), a genome-scale metabolic model of an organism or community that the file does not name. It holds 3 reactions and 1 gene.

- aldpmnd + 2 h + nadh -> acphosphmd + nad in the cytoplasm. APPNADOR, encoded by Cbei_0305.
- 4hydxy5phenyltetra13ox2one + nad -> 5phenyl13ox24dione + 2 h + nadh in the cytoplasm. HPTHONADOR, encoded by Cbei_0305.
- 2phenyl13pdmc + nad -> 3carbam2phenyl + 2 h + nadh in the cytoplasm. PPDMCNADOR, encoded by Cbei_0305.